AGORA2 Streptococcus mutans 4SM1: Glyoxylate and dicarboxylate metabolism
Organism: Streptococcus mutans 4SM1
3 reactions and 4 genes.

1. Glycoaldehyde:CO2 ligase (GCALDL), EC 4.1.1.40
   Carbon dioxide + glycolaldehyde => proton + 3-hydroxypyruvate  (cytosol)
   Genes: SMU22_RS03470

2. Glycerate Kinase (GLYCK2), EC 2.7.1.165, 2.7.1.31
   ATP + D-glycerate => D-Glycerate 2-phosphate + ADP + proton  (cytosol)
   Genes: SMU22_RS06390

3. Phosphoglycolate Phosphatase (PGLYCP), EC 3.1.3.18
   2-phosphonatoglycolate(3-) + Water => glycolate + hydrogenphosphate  (cytosol)
   Genes: SMU22_RS08250 or WP_002272376.1

Genes: SMU22_RS03470, SMU22_RS06390, SMU22_RS08250, WP_002272376.1